SRR9205599.asm1 (Gibbons-Lab/2021_microbiome_course_data): Transport, Outer Membrane
Organism: an organism or community that the file does not name
44 reactions and 8 genes.
The model file names no subsystems; reactions are grouped by the subsystem or pathway that their identifiers have in BiGG, VMH, KEGG or MetaCyc, so a group may be only a fragment of its pathway.

reaction | equation | compartment | EC | gene rule | PMID
2 5 diketo D gluconate transport via diffusion  extracellular to periplasm | 2,5-diketo-D-gluconate [extracellular space] <-> 2,5-diketo-D-gluconate [periplasm] | several | - | - | -
Ketogluconate transport via diffusion  extracellular to periplasm | 2-Dehydro-D-gluconate [extracellular space] <-> 2-Dehydro-D-gluconate [periplasm] | several | - | - | -
3-methylbutanoic acid transport via diffusion (extracellular to periplasm) | 3-Methylbutanoic acid [extracellular space] <-> 3-Methylbutanoic acid [periplasm] | several | - | - | -
4 Oxopentanoate transport via diffusion | 4 Oxopentanoate [extracellular space] <-> 4 Oxopentanoate [periplasm] | several | - | - | -
Ampicilin transport  extracellular | Ampicillin [extracellular space] <-> Ampicillin [periplasm] | several | - | - | -
L Carnosine transport via diffusion  extracellular to periplasm | L-Carnosine [extracellular space] <-> L-Carnosine [periplasm] | several | - | - | -
Chloramphenicol transport via TolC system | Chloramphenicol [periplasm] + H+ [periplasm] -> Chloramphenicol [extracellular space] + H+ [cytosol] | several | - | k141_25_27 or (k141_39_160 and k141_3_10) or (k141_3_10 and k141_44_12) or (k141_39_159 and k141_3_10 and k141_44_12) | -
Co transport via diffusion (extracellular to periplasm) | Carbon monoxide [extracellular space] <-> Carbon monoxide [periplasm] | several | - | none (spontaneous) | -
Doxorubicin transport via TolC system | Doxorubicin [periplasm] + H+ [periplasm] -> Doxorubicin [extracellular space] + H+ [cytosol] | several | - | (k141_39_160 and k141_3_10) or (k141_3_10 and k141_44_12) | -
Ferric-dicitrate transport via ton system (extracellular) | Fe(III)dicitrate [extracellular space] + H+ [periplasm] -> Fe(III)dicitrate [periplasm] + H+ [cytosol] | several | - | k141_20_57 | -
Fe-enterobactin transport via ton system (extracellular) | Fe-enterobactin [extracellular space] + H+ [periplasm] -> Fe-enterobactin [periplasm] + H+ [cytosol] | several | - | k141_20_67 | -
Fusidic acid transport via TolC system | Fusidic acid [periplasm] + H+ [periplasm] -> Fusidic acid [extracellular space] + H+ [cytosol] | several | - | (k141_39_160 and k141_3_10) or (k141_3_10 and k141_44_12) | -
Bicarbonate transport via diffusion (extracellular to periplasm) | Bicarbonate [extracellular space] <-> Bicarbonate [periplasm] | several | - | - | -
Heptanoate transport via diffusion  extracellular to periplasm | Heptanoate [extracellular space] -> Heptanoate [periplasm] | several | - | - | -
Maltohexaose transport via diffusion (extracellular to periplasm) irreversible | Maltohexaose [extracellular space] -> Maltohexaose [periplasm] | several | - | - | -
MaltoseMaltotriose transport via diffusion (extracellular to periplasm) irreversible | Maltose [extracellular space] -> Maltose [periplasm] | several | - | - | -
1-O-methyl-Beta-D-glucuronate via diffusion (extracellular) | 1-O-methyl-Beta-D-glucuronate [extracellular space] <-> 1-O-methyl-Beta-D-glucuronate [periplasm] | several | - | - | -
M xylene  outer membrane porin transport | M-Xylene [extracellular space] <-> M-Xylene [periplasm] | several | - | - | -
Nitrogen exchange, diffusion (extra-organism to periplasm) | Nitrogen [extracellular space] <-> Nitrogen [periplasm] | several | - | - | -
1  Phenyldecanoic acid transport via diffusion  extracellular to periplasm | 10 Phenyldecanoic acid [extracellular space] -> 10 Phenyldecanoic acid [periplasm] | several | - | - | -
7 Phenylheptanoic acid transport via diffusion  extracellular to periplasm | 7 Phenylheptanoic acid [extracellular space] -> 7 Phenylheptanoic acid [periplasm] | several | - | - | -
6 Phenylhexanoic transport via diffusion  extracellular to periplasm | 6 Phenylhexanoic acid [extracellular space] -> 6 Phenylhexanoic acid [periplasm] | several | - | - | -
9 Phenylnonanoic acid transport via diffusion  extracellular to periplasm | 9 Phenylnonanoic acid [extracellular space] -> 9 Phenylnonanoic acid [periplasm] | several | - | - | -
8 Phenyloctanoic acid transport via diffusion  extracellular to periplasm | 8 Phenyloctanoic acid [extracellular space] -> 8 Phenyloctanoic acid [periplasm] | several | - | - | -
5 Phenylvaleric acid transport via diffusion  extracellular to periplasm | 5 phenylvaleric acid [extracellular space] -> 5 phenylvaleric acid [periplasm] | several | - | - | -
Pentanoate transport via diffusion (extracellular to periplasm) | Pentanoate [extracellular space] <-> Pentanoate [periplasm] | several | - | - | -
P xylene  outer membrane porin transport | P-methyltoluene [extracellular space] <-> P-methyltoluene [periplasm] | several | - | - | -
R 3 Hydroxy acid transport diffusion C50  extracellular to periplasm | 3 Hydroxypentanoic acid [periplasm] <-> 3 Hydroxypentanoic acid [extracellular space] | several | - | - | -
R 3 Hydroxy acid transport diffusion C70  extracellular to periplasm | 3 hydroxyheptanoic acid [periplasm] <-> 3 hydroxyheptanoic acid [extracellular space] | several | - | - | -
R 3 Hydroxyphenyl acid transport diffusion C100  extracellularperiplasm | 3 Hydroxy 10 phenyldecanoic acid [periplasm] <-> 3 Hydroxy 10 phenyldecanoic acid [extracellular space] | several | - | - | -
R 3 Hydroxyphenyl acid transport diffusion C50  extracellularperiplasm | 3 Hydroxy 5 phenylpentanoic acic [periplasm] <-> 3 Hydroxy 5 phenylpentanoic acic [extracellular space] | several | - | - | -
R 3 Hydroxyphenyl acid transport diffusion C60  extracellularperiplasm | 3 Hydroxy 6 phenylhexanoic acid [periplasm] <-> 3 Hydroxy 6 phenylhexanoic acid [extracellular space] | several | - | - | -
R 3 Hydroxyphenyl acid transport diffusion C70  extracellularperiplasm | 3 Hydroxy 7 phenylheptanoic acid [periplasm] <-> 3 Hydroxy 7 phenylheptanoic acid [extracellular space] | several | - | - | -
R 3 Hydroxyphenyl acid transport diffusion C80  extracellularperiplasm | 3 Hydroxy 8 phenyloctanoic acid [periplasm] <-> 3 Hydroxy 8 phenyloctanoic acid [extracellular space] | several | - | - | -
R 3 Hydroxyphenyl acid transport diffusion C90  extracellularperiplasm | 3 Hydroxy 9 phenylnonanoic acid [periplasm] <-> 3 Hydroxy 9 phenylnonanoic acid [extracellular space] | several | - | - | -
Salmochelin S4 Fe III transport via ton system extracellular | H+ [periplasm] + Salmochelin-S4-Fe-III [extracellular space] -> H+ [cytosol] + Salmochelin-S4-Fe-III [periplasm] | several | - | k141_20_57 | -
Siroheme ton dependend transport system  extracellular to periplasm | H+ [periplasm] + Siroheme [extracellular space] -> H+ [cytosol] + Siroheme [periplasm] | several | - | k141_154_323 | -
Trinitrotoluene transport via diffusion  extracellular to periplasm  irreversible | 2 4 6 Trinitrotoluene [extracellular space] -> 2 4 6 Trinitrotoluene [periplasm] | several | - | - | -
Toluene  outer membrane porin transport | Toluene [extracellular space] <-> Toluene [periplasm] | several | - | - | -
Tetracycline transport via TolC system | H+ [periplasm] + Tetracycline [periplasm] -> H+ [cytosol] + Tetracycline [extracellular space] | several | - | k141_25_27 or (k141_39_160 and k141_3_10) or (k141_3_10 and k141_44_12) or (k141_39_159 and k141_3_10 and k141_44_12) | -
Novobiocin transport via diffusion (extracellular to periplasm) | Novobiocin [extracellular space] <-> Novobiocin [periplasm] | several | - | none (spontaneous) | -
Novobiocin transport via TolC system | H+ [periplasm] + Novobiocin [periplasm] -> H+ [cytosol] + Novobiocin [extracellular space] | several | - | (k141_39_160 and k141_3_10) or (k141_3_10 and k141_44_12) | -
Protoheme transport irreversible out via diffusion (periplasm to extracellular) | Protoheme [periplasm] -> Protoheme [extracellular space] | several | - | - | -
Heme ton dependend transport system  extracellular to periplasm | H+ [periplasm] + Protoheme [extracellular space] -> H+ [cytosol] + Protoheme [periplasm] | several | - | k141_154_323 | -

Genes: k141_25_27, k141_39_160, k141_3_10, k141_44_12, k141_39_159, k141_20_57, k141_20_67, k141_154_323